Lactobacillus crispatus 214-1 (Tjmoutinho/Lactobacillus): genome-scale metabolic model of Lactobacillus crispatus
File 679188.3.xml in the GitHub repository Tjmoutinho/Lactobacillus.

The model has 943 reactions, 1028 metabolites and 443 genes. Metabolites by compartment: cytosol 936, extracellular 92.
The model file names no subsystems; reactions are grouped by the subsystem or pathway that their identifiers have in BiGG, VMH, KEGG or MetaCyc, so a group may be only a fragment of its pathway.

Subsystems (reactions, genes):
- Reactions with no subsystem: 273, 192
- Transport: 97, 76
- Exchange and demand reactions: 93, 0
- Purine metabolism: 38, 32
- Pyrimidine metabolism: 36, 37
- Porphyrin and chlorophyll metabolism: 24, 1
- Fatty acid biosynthesis: 18, 5
- Glycolysis / Gluconeogenesis: 17, 23
- Amino sugar and nucleotide sugar metabolism: 14, 12
- Glycine, serine and threonine metabolism: 14, 13
- Pentose phosphate pathway: 14, 14
- Starch and sucrose metabolism: 10, 9
- Arginine and proline metabolism: 10, 8
- Pantothenate and CoA biosynthesis: 9, 6
- Terpenoid backbone biosynthesis: 9, 8
- Alanine, aspartate and glutamate metabolism: 8, 7
- Galactose metabolism: 8, 10
- Pentose and glucuronate interconversions: 8, 12
- Riboflavin metabolism: 8, 5
- Glycerophospholipid metabolism: 8, 8
- Pyruvate metabolism: 8, 9
- One carbon pool by folate: 8, 5
- Nicotinate and nicotinamide metabolism: 8, 7
- Peptidoglycan biosynthesis: 7, 4
- Lysine biosynthesis: 7, 4
- Naphthalene degradation: 7, 4
- Ubiquinone and other terpenoid-quinone biosynthesis: 7, 1
- Propanoate metabolism: 6, 9
- Primary bile acid biosynthesis: 6, 2
- Vitamin B6 metabolism: 6, 4
- Fatty acid elongation: 6, 2
- Fructose and mannose metabolism: 6, 8
- Anthocyanin biosynthesis: 6, 1
- Folate biosynthesis: 6, 2
- Thiamine metabolism: 6, 5
- Tryptophan metabolism: 5, 2
- Cysteine and methionine metabolism: 5, 6
- Glyoxylate and dicarboxylate metabolism: 5, 4
- Sphingolipid metabolism: 4, 3
- Atrazine degradation: 4, 2
- Geraniol degradation: 4, 2
- Retinol metabolism: 4, 4
- Histidine metabolism: 4, 4
- Tyrosine metabolism: 4, 5
- Valine, leucine and isoleucine degradation: 4, 2
- superpathway of chorismate metabolism: 3, 1
- Chloroalkane and chloroalkene degradation: 3, 4
- Drug metabolism - cytochrome P450: 3, 3
- Glutathione metabolism: 3, 3
- D-Glutamine and D-glutamate metabolism: 3, 3
- Limonene and pinene degradation: 2, 1
- Methane metabolism: 2, 4
- Taurine and hypotaurine metabolism: 2, 4
- Phenylalanine metabolism: 2, 2
- Fatty Acid Degradation: 2, 5
- Steroid biosynthesis: 2, 1
- Carbon fixation in photosynthetic organisms: 2, 3
- Ether lipid metabolism: 2, 1
- Ascorbate and aldarate metabolism: 2, 2
- Polycyclic aromatic hydrocarbon degradation: 2, 1
- D-Alanine metabolism: 2, 2
- Carotenoid biosynthesis: 2, 2
- Glycerolipid metabolism: 2, 4
- Glycosphingolipid biosynthesis - ganglio series: 2, 2
- Benzoate degradation: 2, 1
- (aminomethyl)phosphonate degradation: 1, 1
- beta-Alanine metabolism: 1, 2
- Phosphonate and phosphinate metabolism: 1, 1
- pyruvate fermentation to opines: 1, 1
- L-proline biosynthesis II (from arginine): 1, 1
- poly(ribitol phosphate) wall teichoic acid biosynthesis I (B. subtilis): 1, 1
- fructan biosynthesis: 1, 1
- glycerol degradation I: 1, 1
- citrate lyase activation: 1, 1
- Clavulanic acid biosynthesis: 1, 1
- Synthesis and degradation of ketone bodies: 1, 1
- Lysine degradation: 1, 0
- Flavone and flavonol biosynthesis: 1, 2
- Butanoate metabolism: 1, 1
- Streptomycin biosynthesis: 1, 2
- rubber biosynthesis: 1, 1
- Nitrogen metabolism: 1, 1
- sophoraflavanone G biosynthesis: 1, 1
- heterolactic fermentation: 1, 1
- ATP biosynthesis: 1, 5
- Citrate cycle (TCA cycle): 1, 1
- Lipopolysaccharide biosynthesis: 1, 1
- superpathway of methylglyoxal degradation: 1, 1
- aerobic respiration I (cytochrome c): 1, 1
- dibenzothiophene desulfurization: 1, 1
- lactose degradation II: 1, 1
- Cyanoamino acid metabolism: 1, 1
- Metabolism of xenobiotics by cytochrome P450: 1, 3
- L-methionine salvage from L-homocysteine: 1, 1
- vicianin bioactivation: 1, 1
- L-lysine biosynthesis V: 1, 1
- Drug metabolism - other enzymes: 1, 1
- C5-Branched dibasic acid metabolism: 1, 1
- sedoheptulose bisphosphate bypass: 1, 3
- pentose phosphate pathway (oxidative branch) I: 1, 1
- superpathway of pentose and pentitol degradation: 1, 2
- L-isoleucine degradation I: 1, 0
- enterobacterial common antigen biosynthesis: 1, 0
- L-leucine degradation I: 1, 0

Biomass reaction GramPositiveBiomass auto biomass: 41.2914 ATP + 0.00793966 NAD + 0.00793966 NADP + 0.00793966 CoA + 0.00793966 FAD + 0.00793966 Pyridoxal phosphate + 0.00793966 S-Adenosyl-L-methionine + 0.261005 L-Glutamate + 0.00793966 Heme + 0.00793966 Mn2+ + 0.409331 Glycine + 0.00793966 Zn2+ + 0.267561 L-Alanine + 0.0424026 GTP + 0.323695 L-Lysine + 0.148326 L-Aspartate + 0.00793966 GSH + 0.00793966 Sulfate + 0.193398 L-Arginine + 0.0261242 CTP + 0.261005 L-Glutamine + 0.216753 L-Serine + 0.00793966 TPP + 0.00793966 Cu2+ + 0.113498 L-Methionine + 0.0282247 UTP + 0.00793966 Ca2+ + 0.0544956 L-Tryptophan + 0.176189 L-Phenylalanine + 41.257 H+ + 0.11104 L-Tyrosine + 0.056954 L-Cysteine + 0.00793966 Tetrahydrofolate + 0.00793966 Cl- + 0.34746 L-Leucine + 0.0169594 dATP + 0.00793966 Putrescine + 0.0819482 L-Histidine + 0.161028 L-Proline + 0.148326 L-Asparagine + 0.00793966 Co2+ + 0.307716 L-Valine + 0.186842 L-Threonine + 0.00793966 Calomide + 0.00793966 10-Formyltetrahydrofolate + 0.00793966 K+ + 0.00793966 Riboflavin + 0.00991762 dGTP + 0.00793966 Mg + 0.00793966 Spermidine + 0.270429 L-Isoleucine + 0.00793966 5-Methyltetrahydrofolate + 0.00991762 dCTP + 0.0169594 TTP + 0.00793966 Siroheme + 0.00180606 Bactoprenyl diphosphate + 0.00793966 Fe2+ + 0.00793966 fe3 + 0.00180606 tcam + 0.00793966 ACP + 0.00793966 2-Demethylmenaquinone 8 + 0.00793966 Menaquinone 8 + 0.00858713 phosphatidylethanolamine dioctadecanoyl + 0.00858713 Phosphatidylglycerol dioctadecanoyl + 0.00793966 Ubiquinone-8 + 0.00180606 Peptidoglycan polymer (n subunits) + 0.00180606 glycerol teichoic acid (n=45), linked, unsubstituted + 0.00180606 glycerol teichoic acid (n=45), linked, D-ala substituted + 0.00180606 glycerol teichoic acid (n=45), linked, glucose substituted + 0.00858713 Diisoheptadecanoylphosphatidylethanolamine + 0.00858713 Dianteisoheptadecanoylphosphatidylethanolamine + 0.00858713 Diisoheptadecanoylphosphatidylglycerol + 0.00858713 Dianteisoheptadecanoylphosphatidylglycerol + 0.00180606 Stearoyllipoteichoic acid (n=24), linked, unsubstituted + 0.00180606 Isoheptadecanoyllipoteichoic acid (n=24), linked, unsubstituted + 0.00180606 Anteisoheptadecanoyllipoteichoic acid (n=24), linked, unsubstituted + 0.00180606 Stearoyllipoteichoic acid (n=24), linked, glucose substituted + 0.00180606 Isoheptadecanoyllipoteichoic acid (n=24), linked, glucose substituted + 0.00180606 Anteisoheptadecanoyllipoteichoic acid (n=24), linked, glucose substituted + 0.00180606 Stearoyllipoteichoic acid (n=24), linked, N-acetyl-D-glucosamine + 0.00180606 Isoheptadecanoyllipoteichoic acid (n=24), linked, N-acetyl-D-glucosamine + 0.00180606 Anteisoheptadecanoyllipoteichoic acid (n=24), linked, N-acetyl-D-glucosamine + 0.00180606 Stearoyllipoteichoic acid (n=24), linked, D-alanine substituted + 0.00180606 Isoheptadecanoyllipoteichoic acid (n=24), linked, D-alanine substituted + 0.00180606 Anteisoheptadecanoyllipoteichoic acid (n=24), linked, D-alanine substituted + 0.00858713 Stearoylcardiolipin (B. subtilis) + 0.00858713 Isoheptadecanoylcardiolipin (B. subtilis) + 0.00858713 Anteisoheptadecanoylcardiolipin (B. subtilis) + Protein biosynthesis + DNA replication + RNA transcription => 45.354 H2O + 41.257 ADP + 41.2491 Phosphate + 0.1849 PPi + 0.00793966 Dimethylbenzimidazole + 0.00793966 Cobinamide + Biomass + 0.00793966 apo-ACP + 0.00722423 Peptidoglycan polymer (n-1 subunits)